Transport, Outer Membrane in an organism or community that the file does not name
Subsystem of SRR9220747.asm1 (Gibbons-Lab/2021_microbiome_course_data), a genome-scale metabolic model of an organism or community that the file does not name. It holds 24 reactions.
The model file names no subsystems; reactions are grouped by the subsystem or pathway that their identifiers have in BiGG, VMH, KEGG or MetaCyc, so a group may be only a fragment of its pathway.

- 1,4-alpha-D-glucan [extracellular space] → 1,4-alpha-D-glucan [periplasm]. 1,4-alpha-D-glucan transport via diffusion (extracellular to periplasm) irreversible (EC 2.4.1.161), no gene assigned.
- 2,5-diketo-D-gluconate [extracellular space] ⇌ 2,5-diketo-D-gluconate [periplasm]. 2 5 diketo D gluconate transport via diffusion  extracellular to periplasm, no gene assigned.
- 2-Dehydro-D-gluconate [extracellular space] ⇌ 2-Dehydro-D-gluconate [periplasm]. Ketogluconate transport via diffusion  extracellular to periplasm, no gene assigned.
- 3-Oxoadipate [extracellular space] ⇌ 3-Oxoadipate [periplasm]. 3OXOADPt LPAREN ex RPAREN, no gene assigned.
- 3,4-Dihydroxybenzoate [extracellular space] ⇌ 3,4-Dihydroxybenzoate [periplasm]. Protocatechuate outher membrane transport, no gene assigned.
- 4-Hydroxybenzoate [extracellular space] ⇌ 4-Hydroxybenzoate [periplasm]. 4-Hydroxybenzoate transport (extracellular), no gene assigned.
- 4 Oxopentanoate [extracellular space] ⇌ 4 Oxopentanoate [periplasm]. 4 Oxopentanoate transport via diffusion, no gene assigned.
- Adenosine [extracellular space] ⇌ Adenosine [periplasm]. Adenosine transport via diffusion (extracellular to periplasm), no gene assigned.
- Benzyl alcohol [periplasm] ⇌ Benzyl alcohol [extracellular space]. Benzyl alcohol transport via diffusion (extraorganism to periplasm), no gene assigned.
- Carbon monoxide [extracellular space] ⇌ Carbon monoxide [periplasm]. Co transport via diffusion (extracellular to periplasm), spontaneous (no gene).
- Creatine cytosol [extracellular space] ⇌ Creatine cytosol [periplasm]. Creatine transport via diffusion  extracellular to periplasm, no gene assigned.
- Creatinine [extracellular space] ⇌ Creatinine [periplasm]. Creatinine transport via diffusion  extracellular to periplasm, no gene assigned.
- Fe(III)dicitrate [extracellular space] + H+ [periplasm] → Fe(III)dicitrate [periplasm] + H+ [cytosol]. Ferric-dicitrate transport via ton system (extracellular), no gene assigned.
- Fe-enterobactin [extracellular space] + H+ [periplasm] → Fe-enterobactin [periplasm] + H+ [cytosol]. Fe-enterobactin transport via ton system (extracellular), no gene assigned.
- Glutarate [extracellular space] ⇌ Glutarate [periplasm]. Glutarate transport via diffusion  extracellular to periplasm, no gene assigned.
- Bicarbonate [extracellular space] ⇌ Bicarbonate [periplasm]. Bicarbonate transport via diffusion (extracellular to periplasm), no gene assigned.
- Maltose [extracellular space] → Maltose [periplasm]. MaltoseMaltotriose transport via diffusion (extracellular to periplasm) irreversible, no gene assigned.
- Phenylethyl alcohol [extracellular space] ⇌ Phenylethyl alcohol [periplasm]. Phenylethanol transport difusion, no gene assigned.
- 3 Hydroxy 4Z decenic acid [periplasm] ⇌ 3 Hydroxy 4Z decenic acid [extracellular space]. R 3 Hydroxy acid transport diffusion C101  extracellular to periplasm, no gene assigned.
- 3 Hydroxypentanoic acid [periplasm] ⇌ 3 Hydroxypentanoic acid [extracellular space]. R 3 Hydroxy acid transport diffusion C50  extracellular to periplasm, no gene assigned.
- 3 hydroxyoctanoic acid [periplasm] ⇌ 3 hydroxyoctanoic acid [extracellular space]. R 3 Hydroxy acid transport diffusion C80  extracellular to periplasm, no gene assigned.
- H+ [periplasm] + Salmochelin-S4-Fe-III [extracellular space] → H+ [cytosol] + Salmochelin-S4-Fe-III [periplasm]. Salmochelin S4 Fe III transport via ton system extracellular, no gene assigned.
- 2 4 6 Trinitrotoluene [extracellular space] → 2 4 6 Trinitrotoluene [periplasm]. Trinitrotoluene transport via diffusion  extracellular to periplasm  irreversible, no gene assigned.
- Uridine [extracellular space] ⇌ Uridine [periplasm]. Uridine transport via diffusion (extracellular to periplasm), no gene assigned.